AGORA 1.03 Bacteroides sp. 9_1_42FAA: Thiamine metabolism
Organism: Bacteroides sp. 9_1_42FAA
8 reactions and 11 genes.

- 5-amino-1-(5-phospho-D-ribosyl)imidazole + H2O => 4-Amino-5-hydroxymethyl-2-methylpyrimidine + glycolaldehyde + 0.5 O2 + phosphate in the cytosol. 4-amino-5-hydroxymethyl-2-methylpyrimidine synthetase, encoded by 457395.6.peg.2558.
- 4-Amino-5-hydroxymethyl-2-methylpyrimidine + ATP => 4-Amino-2-methyl-5-phosphomethylpyrimidine + ADP + H+ in the cytosol. hydroxymethylpyrimidine kinase (ATP) (EC 2.7.1.49), encoded by 457395.6.peg.265.
- 4-Amino-2-methyl-5-phosphomethylpyrimidine + ATP => 2-Methyl-4-amino-5-hydroxymethylpyrimidine diphosphate + ADP in the cytosol. phosphomethylpyrimidine kinase (EC 2.7.4.7), encoded by 457395.6.peg.265.
- 2-Methyl-4-amino-5-hydroxymethylpyrimidine diphosphate + 4-Methyl-5-(2-phosphoethyl)-thiazole + H+ => Diphosphate + Thiamin monophosphate in the cytosol. thiamine-phosphate diphosphorylase (EC 2.5.1.3), encoded by 457395.6.peg.2551 or 457395.6.peg.2560.
- ATP + Thiamin monophosphate => ADP + Thiamine diphosphate in the cytosol. thiamine-phosphate kinase (EC 2.7.4.16), encoded by 457395.6.peg.4300.
- 5-amino-1-(5-phospho-D-ribosyl)imidazole + H2O + NAD+ => 4-Amino-2-methyl-5-phosphomethylpyrimidine + 2 Formate + 3 H+ + NADH in the cytosol. 4-amino-2-methyl-5-phosphomethylpyrimidine synthetase, encoded by 457395.6.peg.2558.
- ATP + L-cysteine + 1-deoxy-D-xylulose 5-phosphate + L-tyrosine => 4-Hydroxy-benzyl alcohol + 4-Methyl-5-(2-phosphoethyl)-thiazole + L-alanine + AMP + CO2 + H2O + H+ + Diphosphate in the cytosol. thiazole phosphate synthesis, encoded by (457395.6.peg.2554 and 457395.6.peg.2555 and 457395.6.peg.2559 and 457395.6.peg.2561) or (457395.6.peg.2554 and 457395.6.peg.2559 and 457395.6.peg.2561 and 457395.6.peg.2998).
- ATP + Thiamin => AMP + H+ + Thiamine diphosphate in the cytosol. Thiamin Pyrophosphokinase (Ec 2.7.6.2), encoded by 457395.6.peg.3672.